Pseudomonas_aeruginosa_H27930_SEED_model (liaochen1988/Source_code_for_Pseudomonas_Metabolomics_Paper): Chloroalkane and chloroalkene degradation
Organism: Pseudomonas aeruginosa
3 reactions and 8 genes.
The model file names no subsystems; reactions are grouped by the subsystem or pathway that their identifiers have in BiGG, VMH, KEGG or MetaCyc, so a group may be only a fragment of its pathway.

- NAD + trans-3-Chloro-2-propene-1-ol <-> NADH + H+ + 3-Chloroallyl aldehyde in the cytosol_0. trans-3-Chloro-2-propene-1-ol:NAD+ oxidoreductase (EC 1.1.1.1), encoded by fig|287.6617.peg.6002 or fig|287.6617.peg.3206 or fig|287.6617.peg.2878 or fig|287.6617.peg.3070 or fig|287.6617.peg.5752 or fig|287.6617.peg.4139.
- NAD + cis-3-Chloro-2-propene-1-ol <-> NADH + H+ + cis-3-Chloroallyl aldehyde in the cytosol_0. cis-3-Chloro-2-propene-1-ol:NAD+ oxidoreductase (EC 1.1.1.1), encoded by fig|287.6617.peg.6002 or fig|287.6617.peg.3070 or fig|287.6617.peg.2878 or fig|287.6617.peg.3206 or fig|287.6617.peg.5752 or fig|287.6617.peg.4139.
- H2O + Dichloromethane <-> Formaldehyde + 2 H+ + 2 Cl- in the cytosol_0. dichloromethane chloride lyase adding H2O chloride hydrolysing formaldehyde forming (EC 4.5.1.3), encoded by fig|287.6617.peg.1312 or fig|287.6617.peg.5841.